Sphingolipid metabolism in Aeromonas veronii
Subsystem of 654.213 (emmamglass/ProbioticsAndWomensHealth), a genome-scale metabolic model of Aeromonas veronii. It holds 3 reactions and 6 genes.
The model file names no subsystems; reactions are grouped by the subsystem or pathway that their identifiers have in BiGG, VMH, KEGG or MetaCyc, so a group may be only a fragment of its pathway.
Identifiers like vir:X953_15095 are KEGG genes, often of other species, which seem to stand in for this genome's matching genes.

1. Sulfatide sulfohydrolase (rxn06798_c), EC 3.1.6.1, 3.1.6.8
   Sulfatide + H2O <-> Cerebroside + Sulfate + H+  (cytosol)
   Genes: vir:X953_15095 or pcay:FRD00_27270 or evi:Echvi_4016

2. Digalactosylceramide galactohydrolase (rxn33707_c), EC 3.2.1.22
   Digalactosylceramide + H2O <-> beta D-Galactose + Cerebroside  (cytosol)
   Genes: avo:AMS64_10165

3. R06099 (rxn15402_c), EC 3.2.1.23
   LacCer + H2O <-> alpha-D-Galactose + Glucocerebroside  (cytosol)
   Genes: kpnk:BN49_2708 or avr:B565_0111

Genes: vir:X953_15095, pcay:FRD00_27270, evi:Echvi_4016, kpnk:BN49_2708, avr:B565_0111, avo:AMS64_10165